One subsystem of GCA_000026225.1 (dienerlab/2026_strain_course), a genome-scale metabolic model of an organism or community that the file does not name: 3 reactions and 2 genes.

reaction | equation | compartment | EC | gene rule | PMID
sucrose:sucrose 1'-beta-D-fructosyltransferase | 2 Sucrose ⇌ D-Glucose + 1F-beta-D-Fructosylsucrose | cytosol | 2.4.1.99 | CU928158_2_133 or CU928158_2_3482 | -
sucrose:sucrose 1'-beta-D-fructosyltransferase | 2 Sucrose ⇌ 1F-beta-D-Fructosylsucrose + beta-D-Glucose | cytosol | 2.4.1.99 | CU928158_2_133 or CU928158_2_3482 | -
sucrose:sucrose 1'-beta-D-fructosyltransferase | 2 Sucrose ⇌ 1F-beta-D-Fructosylsucrose + ALPHA-D-GLUCOSE | cytosol | 2.4.1.99 | CU928158_2_133 or CU928158_2_3482 | -

Genes: CU928158_2_133, CU928158_2_3482

Subsystem: fructan biosynthesis